Glycolysis (SMP0502855)

Organism: Trabulsiella guamensis ATCC 49490
Category: Metabolite Pathway / Metabolic
Propagated by homology from SMP0290558

Summary
Glycolysis is a metabolic pathway consisting of ten reactions that convert glucose to pyruvate, releasing energy to form ATP and NADH. It occurs in two phases: the chemical priming phase and the energy-yielding phase. In the priming phase, D-glucose, which can be imported or derived from galactose metabolism, is phosphorylated to glucose-6-phosphate by a hexokinase-like enzyme, using ATP. This is then converted to fructose-6-phosphate, which is further phosphorylated to fructose-1,6-bisphosphate by 6-phosphofructokinase, also using ATP. Aldolase then splits fructose-1,6-bisphosphate into dihydroxyacetone phosphate and glyceraldehyde-3-phosphate, which can interconvert via triosephosphate isomerase. In the energy-yielding phase, glyceraldehyde-3-phosphate is converted to 1,3-bisphosphoglycerate by glyceraldehyde-3-phosphate dehydrogenase, producing NADH in the process. ATP is generated when 1,3-bisphosphoglycerate is converted to 3-phosphoglycerate. Further steps involve the conversion of 3-phosphoglycerate to 2-phosphoglycerate by phosphoglycerate mutase, followed by conversion to phosphoenolpyruvate by enolase. Finally, pyruvate kinase converts phosphoenolpyruvate to pyruvate, producing ATP in the process. Pyruvate then participates in further metabolic pathways, including pyruvate metabolism, tyrosine metabolism, and the synthesis of pantothenate and CoA.